Caprolactam degradation in Natronomonas moolapensis (strain DSM 18674 / JCM 14361 / 8.8.11)
Subsystem of Path2Models BMID000000142162, a genome-scale metabolic model of Natronomonas moolapensis (strain DSM 18674 / JCM 14361 / 8.8.11). It holds 1 reaction and 1 gene.
The model assigns no subsystems; reactions are grouped by the KEGG pathway of their KEGG reaction, so a group may be only a fragment of its pathway. Arrows are two-way because the pipeline did not curate directions.

reaction | equation | compartment | EC | gene rule | PMID
MNXR60328_i: (S)-3-hydroxyacyl-CoA:NAD+ oxidoreductase | H(+) + NADH(2-) + 3-oxoadipyl-CoA(5-) ⇌ 3-hydroxyadipyl-CoA + NAD(+) | intracellular | 1.1.1.157, 1.1.1.35 | NMLP_RS10130 [Nmlp_3132] | -